A KEGG organism pathway
Organism: Mesomycoplasma bovoculi (Prokaryotes > Bacteria > Mycoplasmatota > Mesomycoplasma)
Derived from the reference map by orthology, which does not show that the pathway is active here.

Reactions
* 2-Oxoglutarate => Succinyl-CoA. 2-Oxoglutarate + CoA + NAD+ <=> Succinyl-CoA + CO2 + NADH + H+ (R08549, EC 1.2.1.105). Catalysed by dihydrolipoyl dehydrogenase: MYB_00280, pdhD (MYB_01370).
* 2-Oxoadipate => Glutaryl-CoA. 2-Oxoadipate + CoA + NAD+ <=> Glutaryl-CoA + CO2 + NADH + H+ (R01933, EC 1.2.1.-). Catalysed by dihydrolipoyl dehydrogenase: MYB_00280, pdhD.
* Pyruvate => Acetyl-CoA. Pyruvate + CoA + NAD+ <=> Acetyl-CoA + CO2 + NADH + H+ (R00209, EC 1.2.1.104). Catalysed by pyruvate dehydrogenase E1 component subunit alpha: pdhA (MYB_01355); pyruvate dehydrogenase E1 component subunit beta: pdhB (MYB_01360); dihydrolipoyl dehydrogenase: MYB_00280, pdhD; pyruvate dehydrogenase E2 component (dihydrolipoyllysine-residue acetyltransferase): pdhC (MYB_01365).
* 3-Methyl-2-oxobutanoic acid => 2-Methylpropanoyl-CoA. 3-Methyl-2-oxobutanoic acid + CoA + NAD+ <=> 2-Methylpropanoyl-CoA + CO2 + NADH + H+ (R01210, EC 1.2.1.25). Catalysed by dihydrolipoyl dehydrogenase: MYB_00280, pdhD.
* (S)-3-Methyl-2-oxopentanoic acid => (S)-2-Methylbutanoyl-CoA. (S)-3-Methyl-2-oxopentanoic acid + CoA + NAD+ <=> (S)-2-Methylbutanoyl-CoA + CO2 + NADH + H+ (R03171, EC 1.2.1.25). Catalysed by dihydrolipoyl dehydrogenase: MYB_00280, pdhD.
* 4-Methyl-2-oxopentanoate => 3-Methylbutanoyl-CoA. 4-Methyl-2-oxopentanoate + CoA + NAD+ <=> 3-Methylbutanoyl-CoA + CO2 + NADH + H+ (R01651, EC 1.2.1.25). Catalysed by dihydrolipoyl dehydrogenase: MYB_00280, pdhD.

The pathway described above: 2-Oxocarboxylic acid metabolism - Mesomycoplasma bovoculi
KEGG pathway mbc01210
Class: Pathway map

Modules complete in this genome
* Pyruvate oxidation, pyruvate => acetyl-CoA (M00307)
